Protein export - Eubacterium siraeum 70/3
KEGG pathway esu03060
Organism: Eubacterium siraeum 70/3 (Prokaryotes > Bacteria > Clostridia > unclassified Oscillospiraceae)
Genes are placed on KEGG's reference pathway by orthology. The organism may not use every step.
Class: Genetic Information Processing > Folding, sorting and degradation

The protein export is the active transport of proteins from the cytoplasm to the exterior of the cell, or to the periplasmic compartment in Gram-negative bacteria. The sec dependent pathway is the general protein export system that transports newly synthesized proteins into or across the cell membrane. The translocation channel is formed from a conserved trimeric membrane protein complex, called the Sec61/SecY complex. The twin-arginine translocation (Tat) pathway is another protein transport system that transports folded proteins in bacteria, archaea, and chloroplasts. Many Tat systems comprise three functionally different membrane proteins, TatA, TatB, and TatC, but TatA and TatE seem to have overlapping functions, with TatA having by far the more important role.

## Genes
* EUS_27810: protein translocase subunit secY/sec61 alpha [K03076]
* EUS_08880: preprotein translocase, SecE subunit, bacterial [K03073]
* EUS_18380: protein translocase, SecG subunit [K03075]
* EUS_28180: protein-export membrane protein SecF [K03074]
* EUS_26610: preprotein translocase, YajC subunit [K03210]
* EUS_19030: membrane protein insertase, YidC/Oxa1 family, C-terminal domain [K03217]
* EUS_25260: Preprotein translocase subunit SecA (ATPase, RNA helicase) [K03070; EC 7.4.2.8]
* EUS_03970: signal recognition particle subunit FFH/SRP54 (srp54) [K03106; EC 3.6.5.4]
* EUS_28740: Bacterial signal recognition particle RNA [K01983]
* EUS_05850: signal recognition particle-docking protein FtsY [K03110]
* EUS_10790: signal peptidase I, bacterial type [K03100; EC 3.4.21.89]
* EUS_05630: lipoprotein signal peptidase [K03101; EC 3.4.23.36]
